490.6 (emmamglass/PATHGENN): Starch and sucrose metabolism
Organism: Neisseria sicca
11 reactions and 10 genes.
The model file names no subsystems; reactions are grouped by the subsystem or pathway that their identifiers have in BiGG, VMH, KEGG or MetaCyc, so a group may be only a fragment of its pathway.
The model names genes by KEGG entries, such as dco:SAMEA4475696_1400. These are probably homologs, not this organism's own genes.

1. R06088 (rxn28256_c), EC 3.2.1.20, 3.2.1.26, 3.2.1.48
   H2O + Sucrose ⇌ FRUCTOSE + ALPHA-D-GLUCOSE  (cytosol)
   Genes: dco:SAMEA4475696_1400

2. maltose glucohydrolase (rxn32595_c), EC 3.2.1.20
   Maltose + H2O ⇌ 2 ALPHA-D-GLUCOSE  (cytosol)
   Genes: dco:SAMEA4475696_1400

3. Maltose-6'-phosphate 6-phosphoglucohydrolase (rxn15075_c), EC 3.2.1.122
   maltose-6-phosphate + H2O ⇌ ALPHA-D-GLUCOSE + 6-O-phosphonato-alpha-D-glucopyranose  (cytosol)
   Genes: elp:P12B_c3817

4. Alpha,Alpha-Trehalose-6-Phosphate Phosphoglucohydrolase (rxn15073_c), EC 3.2.1.122
   Trehalose 6-phosphate + H2O ⇌ ALPHA-D-GLUCOSE + 6-O-phosphonato-alpha-D-glucopyranose  (cytosol)
   Genes: elp:P12B_c3817

5. Maltose:phosphate 1-beta-D-glucosyltransferase (rxn15222_c), EC 2.4.1.8
   beta-D-Glucose 1-phosphate + ALPHA-D-GLUCOSE → Phosphate + Maltose  (cytosol)
   Genes: nsi:A6J88_00840

6. Hexokinase (rxn38344_c), EC 2.7.1.1, 2.7.1.4
   ATP + FRUCTOSE ⇌ ADP + H+ + 6-O-phosphonato-beta-D-fructofuranose  (cytosol)
   Genes: nsi:A6J88_12925

7. D-Glucoside glucohydrolase (rxn06403_c), EC 3.2.1.21
   D-Glucoside + H2O ⇌ ROH + D-Glucose  (cytosol)
   Genes: lxy:O159_27230 or now:GBF35_11770

8. Cellobiose Glucohydrolase (rxn33580_c), EC 3.2.1.21
   CELB + H2O ⇌ 2 beta-D-Glucose  (cytosol)
   Genes: lxy:O159_27230 or now:GBF35_11770

9. UDP glucuronic epimerase (rxn38824_c), EC 5.1.3.6
   UDPglucuronate ⇌ UDPgalacturonate  (cytosol)
   Genes: deo:CAY53_10930

10. 1,4-alpha-D-Glucan:orthophosphate alpha-D-glucosyltransferase (rxn31426_c), EC 2.4.1.1
   Amylose + Glucose-1-phosphate ⇌ Starch + Phosphate  (cytosol)
   Genes: nsi:A6J88_10505 or nsi:A6J88_10510

11. beta-D-Glucose 1-phosphate 1,6-phosphomutase (rxn01967_c), EC 5.4.2.6
   beta-D-Glucose 1-phosphate ⇌ beta-D-Glucose 6-phosphate  (cytosol)
   Genes: nsi:A6J88_00835